Lactobacillus taiwanensis strain 609q (Tjmoutinho/Lactobacillus): Histidine metabolism
Organism: Lactobacillus taiwanensis
4 reactions and 4 genes.
The model file names no subsystems; reactions are grouped by the subsystem or pathway that their identifiers have in BiGG, VMH, KEGG or MetaCyc, so a group may be only a fragment of its pathway.

reaction | equation | compartment | EC | gene rule | PMID
rxn02353_c: beta-Alanyl-N(pai)-methyl-L-histidine hydrolase | H2O + Anserine <-> beta-Alanine + 1-Methylhistidine | cytosol | 3.4.13.20, 3.4.13.5 | 508451_._5_._peg_._1304 | -
rxn00376_c: N-Formyl-L-aspartate amidohydrolase | H2O + N-Formyl-L-aspartate <-> L-Aspartate + Formate | cytosol | 3.5.1.15, 3.5.1.8 | 508451_._5_._peg_._1165 | -
rxn00866_c: L-histidine carboxy-lyase (histamine-forming) | H+ + L-Histidine <-> CO2 + Histamine | cytosol | 4.1.1.22, 4.1.1.28 | 508451_._5_._peg_._1164 | -
rxn01641_c: 5-Formiminotetrahydrofolate:L-glutamate N-formiminotransferase | L-Glutamate + 5-Formiminotetrahydrofolate <-> Tetrahydrofolate + N-Formimino-L-glutamate | cytosol | 2.1.2.5 | 508451_._5_._peg_._1673 | -

Genes: 508451_._5_._peg_._1304, 508451_._5_._peg_._1165, 508451_._5_._peg_._1164, 508451_._5_._peg_._1673